model (segrelab/GEM-atcc27126): Lysine degradation
Organism: an organism or community that the file does not name
9 reactions and 10 genes.
The model file names no subsystems; reactions are grouped by the subsystem or pathway that their identifiers have in BiGG, VMH, KEGG or MetaCyc, so a group may be only a fragment of its pathway.

reaction | equation | compartment | EC | gene rule | PMID
rxn00321_c0: L-Lysine 2,3-aminomutase | L-Lysine <=> L-beta-Lysine | cytosol | 5.4.3.2 | MASE_RS02670 | -
rxn00868_c0: Butanoyl-CoA:(acceptor) 2,3-oxidoreductase | NADH + H+ + Crotonyl-CoA => NAD + Butyryl-CoA | cytosol | 1.3.8.1, 1.3.1.44 | MASE_RS16200 | -
rxn00994_c0: Butanoyl-CoA:acetoacetate CoA-transferase | Butyryl-CoA + Acetoacetate => Butyrate + Acetoacetyl-CoA | cytosol | 2.8.3.9 | MASE_RS09480 and MASE_RS09475 | -
rxn02916_c0: 6-Amino-2-oxohexanoate cyclation | 2-Oxo-6-aminocaproate => H2O + H+ + delta1-Piperideine-2-carboxylate | cytosol | - | - | -
rxn01630_c0: 5-Aminopentanamide amidohydrolase | 5-Aminopentanamide + H2O => NH3 + 5-Aminopentanoate | cytosol | 3.5.1.30 | MASE_RS08175 | -
rxn01631_c0: 5-Aminopentanoate:2-oxoglutarate aminotransferase | 2-Oxoglutarate + 5-Aminopentanoate => 2 L-Glutamate | cytosol | 2.6.1.48 | MASE_RS01650 | -
rxn00320_c0: lysine racemase | => | several | 5.1.1.5 | MASE_RS19240 or MASE_RS02175 | -
rxn00322_c0: L-lysine carboxy-lyase (cadaverine-forming) | L-Lysine + H+ => 2 CO2 | cytosol | 4.1.1.18 | MASE_RS13360 | -
rxn01729_c0: glutarate-semialdehyde:NAD+ oxidoreductase | H2O + 2 NAD => NADH + 3 H+ | cytosol | 1.2.1.20 | MASE_RS18975 | -